Enterobacter-Hormaechei (paromita98/RECONSTRUCTION-OF-GENOME-SCALE-METABOLIC-MODEL): sporopollenin precursors biosynthesis
Organism: Enterobacter hormaechei
47 reactions and 1 gene.

reaction | equation | compartment | EC | gene rule | PMID
rxn00873_c0: Butanoate:CoA ligase (AMP-forming) | ATP + CoA + Butyrate → PPi + H+ + AMP + Butyryl-CoA | cytosol | 6.2.1.3 | - | -
rxn05247_c0: FACOAL140(ISO) | ATP + CoA + fa1 → PPi + AMP + fa1coa | cytosol | 6.2.1.3 | - | -
rxn05248_c0: FACOAL150(anteiso) | ATP + CoA + fa4 → PPi + AMP + fa4coa | cytosol | 6.2.1.3 | - | -
rxn05249_c0: FACOAL150(ISO) | ATP + CoA + fa3 → PPi + AMP + fa3coa | cytosol | 6.2.1.3 | - | -
rxn05250_c0: FACOAL160(ISO) | ATP + CoA + fa6 → PPi + AMP + fa6coa | cytosol | 6.2.1.3 | - | -
rxn05251_c0: FACOAL170(anteiso) | ATP + CoA + fa12 → PPi + AMP + fa12coa | cytosol | 6.2.1.3 | - | -
rxn05252_c0: FACOAL170(ISO) | ATP + CoA + fa11 → PPi + AMP + fa11coa | cytosol | 6.2.1.3 | - | -
rxn08448_c0: fatty-acid-CoA ligase (decanoate transport via vectoral Co-A coupling) | ATP [cytosol] + CoA [cytosol] + H+ [extracellular space] + Decanoate [extracellular space] → PPi [cytosol] + 2 H+ [cytosol] + AMP [cytosol] + Decanoyl-CoA [cytosol] | several | 6.2.1.3 | - | -
rxn08439_c0: decanoyl-CoA hydrolase | H2O + Decanoyl-CoA → H+ + CoA + Decanoate | cytosol | 3.1.2.2 | NZ_CP035385_1_1106797_1106177 | -
rxn09453_c0: fatty-acid--CoA ligase (decanoate), peroxisomal | ATP + CoA + Decanoate → PPi + H+ + AMP + Decanoyl-CoA | cytosol | 6.2.1.3 | - | -
rxn08449_c0: fatty-acid-CoA ligase (dodecanoate transport via vectoral Co-A coupling) | ATP [cytosol] + CoA [cytosol] + H+ [extracellular space] + ddca [extracellular space] → PPi [cytosol] + 2 H+ [cytosol] + AMP [cytosol] + Lauroyl-CoA [cytosol] | several | 6.2.1.3 | - | -
rxn08440_c0: lauroyl-CoA hydrolase | H2O + Lauroyl-CoA → H+ + CoA + ddca | cytosol | 3.1.2.2 | NZ_CP035385_1_1106797_1106177 | -
rxn09452_c0: acyl-coenzyme A ligase | ATP + CoA + ddca → PPi + H+ + AMP + Lauroyl-CoA | cytosol | 6.2.1.3 | - | -
rxn08450_c0: fatty-acid-CoA ligase (tetradecanoate transport via vectoral Co-A coupling) | ATP [cytosol] + CoA [cytosol] + H+ [extracellular space] + Myristic acid [extracellular space] → PPi [cytosol] + 2 H+ [cytosol] + AMP [cytosol] + Myristoyl-CoA [cytosol] | several | 6.2.1.3 | - | -
rxn08441_c0: myristoyl-CoA hydrolase | H2O + Myristoyl-CoA → H+ + CoA + Myristic acid | cytosol | 3.1.2.2 | NZ_CP035385_1_1106797_1106177 | -
rxn05736_c0: acyl-coenzyme A ligase | ATP + CoA + Myristic acid → PPi + H+ + AMP + Myristoyl-CoA | cytosol | 6.2.1.3 | - | -
rxn08451_c0: fatty-acid-CoA ligase (tetradecenoate transport via vectoral Co-A coupling) | ATP [cytosol] + CoA [cytosol] + H+ [extracellular space] + tetradecenoate [extracellular space] → PPi [cytosol] + H+ [cytosol] + AMP [cytosol] + Tetradecenoyl-CoA [cytosol] | several | 6.2.1.3 | - | -
rxn08452_c0: fatty-acid-CoA ligase (hexadecanoate transport via vectoral Co-A coupling) | ATP [cytosol] + CoA [cytosol] + H+ [extracellular space] + Palmitate [extracellular space] → PPi [cytosol] + 2 H+ [cytosol] + AMP [cytosol] + Palmitoyl-CoA [cytosol] | several | 6.2.1.3 | - | -
rxn00943_c0: Palmitoyl-CoA hydrolase | H2O + Palmitoyl-CoA → H+ + CoA + Palmitate | cytosol | 3.1.2.2 | NZ_CP035385_1_1106797_1106177 | -
rxn00947_c0: Palmitate:CoA ligase (AMP-forming) | ATP + CoA + Palmitate → PPi + H+ + AMP + Palmitoyl-CoA | cytosol | 6.2.1.3 | - | -
rxn08453_c0: fatty-acid-CoA ligase (hexadecenoate transport via vectoral Co-A coupling) | ATP [cytosol] + CoA [cytosol] + H+ [extracellular space] + hexadecenoate [extracellular space] → PPi [cytosol] + H+ [cytosol] + AMP [cytosol] + Hexadecenoyl-CoA [cytosol] | several | 6.2.1.3 | - | -
rxn08454_c0: fatty-acid-CoA ligase (octadecanoate transport via vectoral Co-A coupling) | ATP [cytosol] + CoA [cytosol] + H+ [extracellular space] + ocdca [extracellular space] → PPi [cytosol] + 2 H+ [cytosol] + AMP [cytosol] + strcoa [cytosol] | several | 6.2.1.3 | - | -
rxn08444_c0: Stearoyl-CoA hydrolase | H2O + strcoa → H+ + CoA + ocdca | cytosol | 3.1.2.2 | NZ_CP035385_1_1106797_1106177 | -
rxn09449_c0: acyl-coenzyme A ligase | ATP + CoA + ocdca → PPi + H+ + AMP + strcoa | cytosol | 6.2.1.3 | - | -
rxn08455_c0: fatty-acid-CoA ligase (octadecenoate transport via vectoral Co-A coupling) | ATP [cytosol] + CoA [cytosol] + H+ [extracellular space] + octadecenoate [extracellular space] → PPi [cytosol] + H+ [cytosol] + AMP [cytosol] + Octadecenoyl-CoA [cytosol] | several | 6.2.1.3 | - | -
rxn08456_c0: fatty-acid-CoA ligase (hexanoate transport via vectoral Co-A coupling) | ATP [cytosol] + CoA [cytosol] + H+ [extracellular space] + Hexanoate [extracellular space] → PPi [cytosol] + 2 H+ [cytosol] + AMP [cytosol] + Hexanoyl-CoA [cytosol] | several | 6.2.1.3 | - | -
rxn08457_c0: fatty-acid-CoA ligase (octanoate transport via vectoral Co-A coupling) | ATP [cytosol] + CoA [cytosol] + H+ [extracellular space] + octanoate [extracellular space] → PPi [cytosol] + 2 H+ [cytosol] + AMP [cytosol] + Octanoyl-CoA [cytosol] | several | 6.2.1.3 | - | -
rxn09444_c0: octanoyl-CoA ligase | ATP + CoA + octanoate → PPi + H+ + AMP + Octanoyl-CoA | cytosol | 6.2.1.3 | - | -
rxn09447_c0: fatty-acid--CoA ligase (octadecynoate) | ATP + CoA + octadecynoate → PPi + AMP + Octadecynoyl-CoA | cytosol | 6.2.1.3 | - | -
rxn10019_c0: fatty-acid--CoA ligase (Iso-C16:1) | ATP + CoA + Fatty acid (Iso-C16:1) ⇌ PPi + H+ + AMP + Iso-C16:1 CoA | cytosol | 6.2.1.3 | - | -
rxn10020_c0: fatty-acid--CoA ligase (anteiso-C17:1) | ATP + CoA + Fatty acid (Anteiso-C17:1) ⇌ PPi + H+ + AMP + Anteiso-C17:1 CoA | cytosol | 6.2.1.3 | - | -
rxn10021_c0: fatty-acid--CoA ligase (Iso-C17:1) | ATP + CoA + Fatty acid (Iso-C17:1) ⇌ PPi + H+ + AMP + Iso-C17:1 CoA | cytosol | 6.2.1.3 | - | -
rxn10404_c0: fatty-acid--CoA ligase (Iso-C14:0) | ATP + CoA + fa1 → PPi + AMP + Iso-C14:0 CoA | cytosol | 6.2.1.3 | - | -
rxn10405_c0: fatty-acid--CoA ligase (anteiso-C15:0) | ATP + CoA + fa4 → PPi + AMP + Anteiso-C15:0 CoA | cytosol | 6.2.1.3 | - | -
rxn10406_c0: fatty-acid--CoA ligase (Iso-C15:0) | ATP + CoA + fa3 → PPi + AMP + Iso-C15:0 CoA | cytosol | 6.2.1.3 | - | -
rxn10407_c0: fatty-acid--CoA ligase (Iso-C16:0) | ATP + CoA + fa6 → PPi + AMP + Iso-C16:0 CoA | cytosol | 6.2.1.3 | - | -
rxn10409_c0: fatty-acid--CoA ligase (Iso-C17:0) | ATP + CoA + fa11 → PPi + AMP + Iso-C17:0 CoA | cytosol | 6.2.1.3 | - | -
rxn11710_c0: Icosanoyl-CoA hydrolase | H2O + Icosanoyl-CoA → 2 H+ + CoA + Arachidic acid | cytosol | 3.1.2.2 | NZ_CP035385_1_1106797_1106177 | -
rxn11711_c0: Oleoyl-CoA hydrolase | H2O + Oleoyl-CoA → H+ + CoA + Oleate | cytosol | 3.1.2.2 | NZ_CP035385_1_1106797_1106177 | -
rxn12282_c0: acyl coa transferase (c18:1(c9)) | ATP + CoA + Oleate → PPi + H+ + AMP + cis-octadec-9-enoyl-coa | cytosol | 6.2.1.3 | - | -
rxn11712_c0: Linoleoyl-CoA hydrolase | H2O + Linoleoyl-CoA → 2 H+ + CoA + Linoleate | cytosol | 3.1.2.2 | NZ_CP035385_1_1106797_1106177 | -
rxn11713_c0: rxn11713 | H2O + alpha-Linolenoyl-CoA → 2 H+ + CoA + Linolenate | cytosol | 3.1.2.2 | NZ_CP035385_1_1106797_1106177 | -
rxn11714_c0: rxn11714 | H2O + (5Z,8Z,11Z,14Z,17Z)-Icosapentaenoyl-CoA → 2 H+ + CoA + Eicosapentaenoic acid | cytosol | 3.1.2.2 | NZ_CP035385_1_1106797_1106177 | -
rxn11715_c0: rxn11715 | H2O + (4Z,7Z,10Z,13Z,16Z,19Z)-Docosahexaenoyl-CoA → 2 H+ + CoA + Docosahexaenoic acid | cytosol | 3.1.2.2 | NZ_CP035385_1_1106797_1106177 | -
rxn11716_c0: rxn11716 | H2O + gamma-Linolenoyl-CoA → 2 H+ + CoA + Gamolenic acid | cytosol | 3.1.2.2 | NZ_CP035385_1_1106797_1106177 | -
rxn11717_c0: rxn11717 | H2O + 8,11,14-Icosatrienoyl-CoA → 2 H+ + CoA + 8,11,14-Icosatrienoate | cytosol | 3.1.2.2 | NZ_CP035385_1_1106797_1106177 | -
rxn11718_c0: rxn11718 | H2O + Arachidonyl-CoA → 2 H+ + CoA + Arachidonate | cytosol | 3.1.2.2 | NZ_CP035385_1_1106797_1106177 | -